A KEGG organism pathway
Organism: Acinetobacter pittii (Prokaryotes > Bacteria > other Gammaproteobacteria > Acinetobacter) (part 2 of 2)
Projected from a reference pathway through KEGG orthologs, so not all of it need apply to this organism.

## Reaction sequence 12
9. 3-Demethylubiquinol => Ubiquinol. S-Adenosyl-L-methionine + 3-Demethylubiquinol <=> S-Adenosyl-L-homocysteine + Ubiquinol (R12657, EC 2.1.1.64). Catalysed by 2-polyprenyl-6-hydroxyphenyl methylase / 3-demethylubiquinone-9 3-methyltransferase: ubiG.

## Reaction sequence 13 (genes listed for only part of it)
1. Cob(II)yrinate a,c diamide => Adenosyl cobyrinate a,c diamide. 2 ATP + 2 Cob(II)yrinate a,c diamide + [Reduced NADPH---hemoprotein reductase] <=> 2 Triphosphate + 2 Adenosyl cobyrinate a,c diamide + [Oxidized NADPH---hemoprotein reductase] (R12184, EC 2.5.1.17). Catalysed by cob(I)alamin adenosyltransferase: BDGL_002338.
2. Adenosyl cobyrinate a,c diamide => Adenosyl cobyrinate hexaamide. Reaction R05225. No gene is listed for this step.
3. Adenosyl cobyrinate hexaamide => Adenosyl cobinamide. Reaction R07302. No gene is listed for this step.
4. Adenosyl cobinamide => Adenosyl cobinamide phosphate. Adenosyl cobinamide + ATP <=> Adenosyl cobinamide phosphate + ADP (R05221, EC 2.7.1.156). Catalysed by adenosylcobinamide kinase / adenosylcobinamide-phosphate guanylyltransferase: cobU (BDGL_001018). Alternatively: Adenosyl cobinamide + GTP <=> Adenosyl cobinamide phosphate + GDP (R06558, EC 2.7.1.156). Catalysed by adenosylcobinamide kinase / adenosylcobinamide-phosphate guanylyltransferase: cobU.
5. Adenosyl cobinamide phosphate => Adenosine-GDP-cobinamide. Adenosyl cobinamide phosphate + GTP <=> Adenosine-GDP-cobinamide + Diphosphate (R05222, EC 2.7.7.62). Catalysed by adenosylcobinamide kinase / adenosylcobinamide-phosphate guanylyltransferase: cobU.
6. New starting compound: Dimethylbenzimidazole => N1-(5-Phospho-alpha-D-ribosyl)-5,6-dimethylbenzimidazole. Nicotinate D-ribonucleotide + Dimethylbenzimidazole <=> Nicotinate + N1-(5-Phospho-alpha-D-ribosyl)-5,6-dimethylbenzimidazole + H+ (R04148, EC 2.4.2.21). Catalysed by nicotinate-nucleotide--dimethylbenzimidazole phosphoribosyltransferase: cobT (BDGL_001019).
7. N1-(5-Phospho-alpha-D-ribosyl)-5,6-dimethylbenzimidazole => alpha-Ribazole. N1-(5-Phospho-alpha-D-ribosyl)-5,6-dimethylbenzimidazole + H2O <=> alpha-Ribazole + Orthophosphate (R04594, EC 3.1.3.73). Catalysed by alpha-ribazole phosphatase: cobC (BDGL_001020).
8. Adenosine-GDP-cobinamide + alpha-Ribazole => Cobamide coenzyme. Cobamide coenzyme + GMP <=> Adenosine-GDP-cobinamide + alpha-Ribazole (R05223, EC 2.7.8.26). Catalysed by adenosylcobinamide-GDP ribazoletransferase: cobS (BDGL_001022).

## Reaction sequence 14
1. L-Glutamine => Carbamoyl phosphate. 2 ATP + L-Glutamine + HCO3- + H2O <=> 2 ADP + Orthophosphate + L-Glutamate + Carbamoyl phosphate (R00575, EC 6.3.5.5). Catalysed by carbamoyl-phosphate synthase large subunit: carB (BDGL_002129); carbamoyl-phosphate synthase small subunit: carA (BDGL_002128).
2. Carbamoyl phosphate => N-Carbamoyl-L-aspartate. Carbamoyl phosphate + L-Aspartate <=> Orthophosphate + N-Carbamoyl-L-aspartate (R01397, EC 2.1.3.2). Catalysed by aspartate carbamoyltransferase catalytic subunit: pyrB (BDGL_000443).
3. N-Carbamoyl-L-aspartate => (S)-Dihydroorotate. (S)-Dihydroorotate + H2O <=> N-Carbamoyl-L-aspartate (R01993, EC 3.5.2.3). Catalysed by dihydroorotase: pyrC (BDGL_000345), pyrX (BDGL_000444).
4. (S)-Dihydroorotate => Orotate. (S)-Dihydroorotate + Quinone <=> Orotate + Hydroquinone (R01868, EC 1.3.5.2). Catalysed by dihydroorotate dehydrogenase: pyrD (BDGL_001746).
5. Orotate + 5-Phospho-alpha-D-ribose 1-diphosphate => Orotidine 5'-phosphate. Orotidine 5'-phosphate + Diphosphate <=> Orotate + 5-Phospho-alpha-D-ribose 1-diphosphate (R01870, EC 2.4.2.10). Catalysed by orotate phosphoribosyltransferase: pyrE (BDGL_002809).
6. Orotidine 5'-phosphate => UMP. Orotidine 5'-phosphate <=> UMP + CO2 (R00965, EC 4.1.1.23). Catalysed by orotidine-5'-phosphate decarboxylase: pyrF (BDGL_000965).

## Reaction sequence 15 (genes listed for only part of it)
1. L-Aspartate => Iminoaspartate. L-Aspartate + Oxygen <=> Iminoaspartate + Hydrogen peroxide (R00481, EC 1.4.3.16). Catalysed by L-aspartate oxidase: nadB (BDGL_001995). Alternatively: L-Aspartate + NAD+ <=> Iminoaspartate + NADH + H+ (R07410, EC 1.4.1.21). Catalysed by aspartate dehydrogenase: nadX (BDGL_000233). Alternatively: L-Aspartate + NADP+ <=> Iminoaspartate + NADPH + H+ (R07407, EC 1.4.1.21). Catalysed by aspartate dehydrogenase: nadX.
2. Iminoaspartate => Quinolinate. Quinolinate + 2 H2O + Orthophosphate <=> Iminoaspartate + Glycerone phosphate (R04292, EC 2.5.1.72). Catalysed by quinolinate synthase: nadA (BDGL_003563).
3. Quinolinate => Nicotinate D-ribonucleotide. Nicotinate D-ribonucleotide + Diphosphate + CO2 <=> Quinolinate + 5-Phospho-alpha-D-ribose 1-diphosphate (R03348, EC 2.4.2.19). Catalysed by nicotinate-nucleotide pyrophosphorylase (carboxylating): nadC (BDGL_002963).
4. Nicotinate D-ribonucleotide => Deamino-NAD+. Reaction R03005. No gene is listed for this step.
5. Deamino-NAD+ => NAD+. ATP + Deamino-NAD+ + L-Glutamine + H2O <=> AMP + Diphosphate + NAD+ + L-Glutamate (R00257, EC 6.3.5.1). Catalysed by NAD+ synthase (glutamine-hydrolysing): nadE2 (BDGL_000124).

## Reaction sequence 16 (genes listed for only part of it)
1. D-Erythrose 4-phosphate <=> 4-Phospho-D-erythronate. Reaction R01825. No gene is listed for this step.
2. 4-Phospho-D-erythronate <=> 2-Oxo-3-hydroxy-4-phosphobutanoate. 4-Phospho-D-erythronate + NAD+ <=> 2-Oxo-3-hydroxy-4-phosphobutanoate + NADH + H+ (R04210, EC 1.1.1.290). Catalysed by erythronate-4-phosphate dehydrogenase: pdxB (BDGL_002073).
3. 2-Oxo-3-hydroxy-4-phosphobutanoate <=> O-Phospho-4-hydroxy-L-threonine. O-Phospho-4-hydroxy-L-threonine + 2-Oxoglutarate <=> 2-Oxo-3-hydroxy-4-phosphobutanoate + L-Glutamate (R05085, EC 2.6.1.52). Catalysed by phosphoserine aminotransferase: serC (BDGL_002053).
4. O-Phospho-4-hydroxy-L-threonine => 2-Amino-3-oxo-4-phosphonooxybutyrate. O-Phospho-4-hydroxy-L-threonine + NAD+ <=> 2-Amino-3-oxo-4-phosphonooxybutyrate + NADH + H+ (R05681, EC 1.1.1.262). Catalysed by 4-hydroxythreonine-4-phosphate dehydrogenase: pdxA (BDGL_002459).
5. 2-Amino-3-oxo-4-phosphonooxybutyrate => 3-Amino-2-oxopropyl phosphate. 2-Amino-3-oxo-4-phosphonooxybutyrate <=> 3-Amino-2-oxopropyl phosphate + CO2 (R07406, EC 1.1.1.262). Catalysed by 4-hydroxythreonine-4-phosphate dehydrogenase: pdxA.
6. 3-Amino-2-oxopropyl phosphate => Pyridoxine phosphate. 3-Amino-2-oxopropyl phosphate + 1-Deoxy-D-xylulose 5-phosphate <=> Pyridoxine phosphate + Orthophosphate + 2 H2O (R05838, EC 2.6.99.2). Catalysed by pyridoxine 5-phosphate synthase: pdxJ (BDGL_001985).
7. Pyridoxine phosphate => Pyridoxal phosphate. Pyridoxine phosphate + Oxygen <=> Hydrogen peroxide + Pyridoxal phosphate (R00278, EC 1.4.3.5). Catalysed by pyridoxamine 5'-phosphate oxidase: pdxH (BDGL_002786).

## Reaction sequence 17 (genes listed for only part of it)
1. Sulfur-carrier protein => Adenylyl-[sulfur-carrier protein]. Reaction R07459. No gene is listed for this step.
2. Adenylyl-[sulfur-carrier protein] => Thiocarboxy-[sulfur-carrier protein]. Reaction R07461. No gene is listed for this step.
3. New starting compound: Glycine => Iminoglycine. Glycine + Oxygen <=> Iminoglycine + Hydrogen peroxide (R07463, EC 1.4.3.19). Catalysed by glycine oxidase: BDGL_000170.
4. 1-Deoxy-D-xylulose 5-phosphate + Iminoglycine + Thiocarboxy-[sulfur-carrier protein] => 2-[(2R,5Z)-2-Carboxy-4-methylthiazol-5(2H)-ylidene]ethyl phosphate. 1-Deoxy-D-xylulose 5-phosphate + Iminoglycine + Thiocarboxy-[sulfur-carrier protein] <=> 2-[(2R,5Z)-2-Carboxy-4-methylthiazol-5(2H)-ylidene]ethyl phosphate + Sulfur-carrier protein + 2 H2O (R10247, EC 2.8.1.10). Catalysed by thiazole synthase: thiG (BDGL_001760).
5. 2-[(2R,5Z)-2-Carboxy-4-methylthiazol-5(2H)-ylidene]ethyl phosphate => 2-(2-Carboxy-4-methylthiazol-5-yl)ethyl phosphate. Reaction R09977. No gene is listed for this step.
6. New starting compound: Aminoimidazole ribotide => 4-Amino-2-methyl-5-(phosphooxymethyl)pyrimidine. Aminoimidazole ribotide + S-Adenosyl-L-methionine <=> 4-Amino-2-methyl-5-(phosphooxymethyl)pyrimidine + 5'-Deoxyadenosine + L-Methionine + Formate + CO (R03472, EC 4.1.99.17). Catalysed by phosphomethylpyrimidine synthase: thiC (BDGL_003162).
7. 4-Amino-2-methyl-5-(phosphooxymethyl)pyrimidine => 4-Amino-5-hydroxymethyl-2-methylpyrimidine diphosphate. ATP + 4-Amino-2-methyl-5-(phosphooxymethyl)pyrimidine <=> ADP + 4-Amino-5-hydroxymethyl-2-methylpyrimidine diphosphate (R04509, EC 2.7.4.7). Catalysed by hydroxymethylpyrimidine/phosphomethylpyrimidine kinase: thiED (BDGL_000091).
8. 4-Amino-5-hydroxymethyl-2-methylpyrimidine diphosphate + 2-(2-Carboxy-4-methylthiazol-5-yl)ethyl phosphate => Thiamin monophosphate. 4-Amino-5-hydroxymethyl-2-methylpyrimidine diphosphate + 2-(2-Carboxy-4-methylthiazol-5-yl)ethyl phosphate <=> Thiamin monophosphate + Diphosphate + CO2 (R10712, EC 2.5.1.3). Catalysed by thiamine-phosphate pyrophosphorylase: thiE (BDGL_001933).
9. Thiamin monophosphate => Thiamin diphosphate. ATP + Thiamin monophosphate <=> ADP + Thiamin diphosphate (R00617, EC 2.7.4.16). Catalysed by thiamine-monophosphate kinase: thiL (BDGL_002862).

## Reaction sequence 18 (genes listed for only part of it)
1. L-Valine <=> 3-Methyl-2-oxobutanoic acid. L-Valine + 2-Oxoglutarate <=> 3-Methyl-2-oxobutanoic acid + L-Glutamate (R01214, EC 2.6.1.42). Catalysed by branched-chain amino acid aminotransferase: ilvE (BDGL_002369).
2. 3-Methyl-2-oxobutanoic acid => 2-Dehydropantoate. 5,10-Methylenetetrahydrofolate + 3-Methyl-2-oxobutanoic acid + H2O <=> Tetrahydrofolate + 2-Dehydropantoate (R01226, EC 2.1.2.11). Catalysed by 3-methyl-2-oxobutanoate hydroxymethyltransferase: panB (BDGL_003492).
3. 2-Dehydropantoate => (R)-Pantoate. Reaction R02472. No gene is listed for this step.
4. New starting compound: L-Aspartate => beta-Alanine. L-Aspartate <=> beta-Alanine + CO2 (R00489, EC 4.1.1.11). Catalysed by aspartate 1-decarboxylase: panD (BDGL_000097).
5. (R)-Pantoate + beta-Alanine => Pantothenate. ATP + (R)-Pantoate + beta-Alanine <=> AMP + Diphosphate + Pantothenate (R02473, EC 6.3.2.1). Catalysed by pantoate--beta-alanine ligase: panC (BDGL_003493).

## Reaction sequence 19 (genes listed for only part of it)
1. Tetrahydrofolate => 5,10-Methylenetetrahydrofolate. 5,10-Methylenetetrahydrofolate + Glycine + H2O <=> Tetrahydrofolate + L-Serine (R00945, EC 2.1.2.1). Catalysed by glycine hydroxymethyltransferase: glyA (BDGL_001800).
2. 5,10-Methylenetetrahydrofolate <=> 5,10-Methenyltetrahydrofolate. 5,10-Methylenetetrahydrofolate + NADP+ <=> 5,10-Methenyltetrahydrofolate + NADPH (R01220, EC 1.5.1.5). Catalysed by methylenetetrahydrofolate dehydrogenase (NADP+) / methenyltetrahydrofolate cyclohydrolase: folD (BDGL_002117).
3. 5,10-Methenyltetrahydrofolate <=> 10-Formyltetrahydrofolate. 5,10-Methenyltetrahydrofolate + H2O <=> 10-Formyltetrahydrofolate + H+ (R01655, EC 3.5.4.9). Catalysed by methylenetetrahydrofolate dehydrogenase (NADP+) / methenyltetrahydrofolate cyclohydrolase: folD.
4. 10-Formyltetrahydrofolate => Tetrahydrofolate. Reaction R00943. No gene is listed for this step.

## Further reactions
  Demethylmenaquinol => Menaquinol. Demethylmenaquinol + S-Adenosyl-L-methionine <=> Menaquinol + S-Adenosyl-L-homocysteine (R09736, EC 2.1.1.163). Catalysed by demethylmenaquinone methyltransferase / 2-methoxy-6-polyprenyl-1,4-benzoquinol methylase: ubiE.
  Coproporphyrin III => Fe-coproporphyrin III. Fe-coproporphyrin III + 2 H+ <=> Coproporphyrin III + Fe2+ (R11329, EC 4.99.1.9). Catalysed by protoporphyrin/coproporphyrin ferrochelatase: hemH.
  L-Formylkynurenine => L-Kynurenine. L-Formylkynurenine + H2O <=> Formate + L-Kynurenine (R01959, EC 3.5.1.9). Catalysed by arylformamidase: afmid (BDGL_001436).
  3-Hydroxy-L-kynurenine => 3-Hydroxyanthranilate. 3-Hydroxy-L-kynurenine + H2O <=> 3-Hydroxyanthranilate + L-Alanine (R02668, EC 3.7.1.3). Catalysed by kynureninase: kynU (BDGL_001438).
  D-Glucose 1-phosphate => UDP-glucose. UTP + D-Glucose 1-phosphate <=> Diphosphate + UDP-glucose (R00289, EC 2.7.7.9). Catalysed by UTP--glucose-1-phosphate uridylyltransferase: galU (BDGL_002984).
  UDP-glucose => UDP-glucuronate. UDP-glucose + H2O + 2 NAD+ <=> UDP-glucuronate + 2 NADH + 2 H+ (R00286, EC 1.1.1.22). Catalysed by UDPglucose 6-dehydrogenase: udg (BDGL_002985).
  L-Gulonate => L-Gulono-1,4-lactone. L-Gulono-1,4-lactone + H2O <=> L-Gulonate (R02933, EC 3.1.1.17). Catalysed by gluconolactonase: drp35 (BDGL_001218).
  GTP => (8S)-3',8-Cyclo-7,8-dihydroguanosine 5'-triphosphate. GTP + S-Adenosyl-L-methionine + Reduced acceptor <=> (8S)-3',8-Cyclo-7,8-dihydroguanosine 5'-triphosphate + 5'-Deoxyadenosine + L-Methionine + Acceptor (R09394, EC 4.1.99.22). Catalysed by GTP 3',8-cyclase: moaA (BDGL_001488).
  Precursor Z => Molybdopterin. Precursor Z + 2 Thiocarboxy-[sulfur-carrier protein] <=> Molybdopterin + 2 Sulfur-carrier protein (R09395, EC 2.8.1.12). Catalysed by molybdopterin synthase catalytic subunit: moaE (BDGL_001486).
  Adenylated molybdopterin => Molybdoenzyme molybdenum cofactor. Adenylated molybdopterin + Molybdate <=> Molybdoenzyme molybdenum cofactor + AMP + H2O (R09735, EC 2.10.1.1). Catalysed by molybdopterin molybdotransferase: moeA (BDGL_001484).
  3-Aminopropanal => beta-Alanine. 3-Aminopropanal + NAD+ + H2O <=> beta-Alanine + NADH + H+ (R00904, EC 1.2.1.3). Catalysed by aldehyde dehydrogenase (NAD+): BDGL_001314.
  8-Amino-7-(carboxyamino)nonanoate => Dethiobiotin. 8-Amino-7-(carboxyamino)nonanoate + ATP <=> Dethiobiotin + ADP + Orthophosphate (R12934, EC 6.3.3.3). Catalysed by dethiobiotin synthetase: bioD.
  Chorismate => 4-Amino-4-deoxychorismate. Chorismate + L-Glutamine <=> 4-Amino-4-deoxychorismate + L-Glutamate (R01716, EC 2.6.1.85). Catalysed by para-aminobenzoate synthetase component I: pabB (BDGL_003538).
  4-Amino-4-deoxychorismate => 4-Aminobenzoate. 4-Amino-4-deoxychorismate <=> 4-Aminobenzoate + Pyruvate (R05553, EC 4.1.3.38). Catalysed by 4-amino-4-deoxychorismate lyase: pabC (BDGL_001999).
  Phylloquinone => Phylloquinol. Phylloquinone + NADH + H+ <=> Phylloquinol + NAD+ (R03816, EC 1.6.5.2). Catalysed by NAD(P)H dehydrogenase (quinone): nqO2 (BDGL_002224); NAD(P)H dehydrogenase (quinone): wrbA (BDGL_000110), wrbA (BDGL_002168), BDGL_002495, wrbA (BDGL_003097); NAD(P)H dehydrogenase (quinone): ytfG (BDGL_000584).
  Heme => Heme O. Heme + H2O + trans,trans-Farnesyl diphosphate <=> Heme O + Diphosphate (R07411, EC 2.5.1.141). Catalysed by heme o synthase: cyoE (BDGL_001658).
  GTP => 7,8-Dihydroneopterin 3'-triphosphate. GTP + H2O <=> 7,8-Dihydroneopterin 3'-triphosphate + Formate (R00424, EC 3.5.4.16). Catalysed by GTP cyclohydrolase IA: folE.
  7,8-Dihydroneopterin 3'-triphosphate => 6-Pyruvoyltetrahydropterin. 7,8-Dihydroneopterin 3'-triphosphate <=> 6-Pyruvoyltetrahydropterin + Triphosphate (R04286, EC 4.2.3.12). Catalysed by 6-pyruvoyltetrahydropterin/6-carboxytetrahydropterin synthase: BDGL_000956.
  4-Methyl-5-(2-phosphooxyethyl)thiazole + 4-Amino-5-hydroxymethyl-2-methylpyrimidine diphosphate => Thiamin monophosphate. 4-Amino-5-hydroxymethyl-2-methylpyrimidine diphosphate + 4-Methyl-5-(2-phosphooxyethyl)thiazole <=> Diphosphate + Thiamin monophosphate (R03223, EC 2.5.1.3). Catalysed by thiamine-phosphate pyrophosphorylase: thiE.
  Menaquinone => Menaquinol. Menaquinone + H+ + NADH <=> Menaquinol + NAD+ (R02964, EC 1.6.5.2). Catalysed by NAD(P)H dehydrogenase (quinone): nqO2; NAD(P)H dehydrogenase (quinone): wrbA, BDGL_002495; NAD(P)H dehydrogenase (quinone): ytfG.
  NAD+ => NADP+. ATP + NAD+ <=> ADP + NADP+ (R00104, EC 2.7.1.23). Catalysed by NAD+ kinase: ppnK (BDGL_001775).
  Dihydrofolate <=> Folate. Dihydrofolate + NAD+ <=> Folate + NADH + H+ (R02235, EC 1.5.1.3). Catalysed by dihydrofolate reductase: folA.
  Folate => Tetrahydrofolate. Tetrahydrofolate + 2 NAD+ <=> Folate + 2 NADH + 2 H+ (R00937, EC 1.5.1.3). Catalysed by dihydrofolate reductase: folA.
  Tetrahydrofolate <=> THF-L-glutamate. ATP + Tetrahydrofolate + L-Glutamate <=> ADP + Orthophosphate + THF-L-glutamate (R00942, EC 6.3.2.17). Catalysed by dihydrofolate synthase / folylpolyglutamate synthase: folC.
  Folate => Tetrahydrofolate. Tetrahydrofolate + 2 NADP+ <=> Folate + 2 NADPH + 2 H+ (R00940, EC 1.5.1.3). Catalysed by dihydrofolate reductase: folA.
  Dihydrofolate <=> Folate. Dihydrofolate + NADP+ <=> Folate + NADPH + H+ (R02236, EC 1.5.1.3). Catalysed by dihydrofolate reductase: folA.
  Thiamine => 5-(2-Hydroxyethyl)-4-methylthiazole + 4-Amino-5-hydroxymethyl-2-methylpyrimidine. Thiamine + H2O <=> 4-Amino-5-hydroxymethyl-2-methylpyrimidine + 5-(2-Hydroxyethyl)-4-methylthiazole + H+ (R02133, EC 3.5.99.2). Catalysed by thiaminase (transcriptional activator TenA): thiED (BDGL_002754).
  4-Amino-5-hydroxymethyl-2-methylpyrimidine => 4-Amino-2-methyl-5-(phosphooxymethyl)pyrimidine. ATP + 4-Amino-5-hydroxymethyl-2-methylpyrimidine <=> ADP + 4-Amino-2-methyl-5-(phosphooxymethyl)pyrimidine (R03471, EC 2.7.1.49). Catalysed by hydroxymethylpyrimidine/phosphomethylpyrimidine kinase: thiED.
  5-(2-Hydroxyethyl)-4-methylthiazole => 4-Methyl-5-(2-phosphooxyethyl)thiazole. ATP + 5-(2-Hydroxyethyl)-4-methylthiazole <=> ADP + 4-Methyl-5-(2-phosphooxyethyl)thiazole (R04448, EC 2.7.1.50). Catalysed by hydroxyethylthiazole kinase: thiM (BDGL_001581).
  Enzyme N6-(dihydrolipoyl)lysine <=> Enzyme N6-(lipoyl)lysine. Enzyme N6-(dihydrolipoyl)lysine + NAD+ <=> Enzyme N6-(lipoyl)lysine + NADH + H+ (R07618, EC 1.8.1.4). Catalysed by dihydrolipoyl dehydrogenase: acoD (BDGL_001064), lpdG (BDGL_002147), pdhD (BDGL_002394).
  L-Methionine => S-Adenosyl-L-methionine. Orthophosphate + Diphosphate + S-Adenosyl-L-methionine <=> ATP + L-Methionine + H2O (R00177, EC 2.5.1.6). Catalysed by S-adenosylmethionine synthetase: BDGL_000908.
  Nicotinamide => Nicotinate. Nicotinamide + H2O <=> Nicotinate + Ammonia (R01268, EC 3.5.1.19). Catalysed by nicotinamidase/pyrazinamidase: pncA (BDGL_002890).
  Nicotinate => Nicotinate D-ribonucleotide. Nicotinate D-ribonucleotide + Diphosphate + ADP + Orthophosphate <=> Nicotinate + 5-Phospho-alpha-D-ribose 1-diphosphate + ATP + H2O + H+ (R01724, EC 6.3.4.21). Catalysed by nicotinate phosphoribosyltransferase: pncB (BDGL_002853).
  Cob(I)alamin => Cobamide coenzyme. ATP + Cob(I)alamin <=> Triphosphate + Cobamide coenzyme (R01492, EC 2.5.1.17). Catalysed by cob(I)alamin adenosyltransferase: BDGL_002338.
  3-(4-Hydroxyphenyl)pyruvate => Homogentisate. 3-(4-Hydroxyphenyl)pyruvate + Oxygen <=> Homogentisate + CO2 (R02521, EC 1.13.11.27). Catalysed by 4-hydroxyphenylpyruvate dioxygenase: hpd (BDGL_002886).
  L-Cysteine => [Enzyme]-S-sulfanylcysteine. [Enzyme]-cysteine + L-Cysteine <=> [Enzyme]-S-sulfanylcysteine + L-Alanine (R07460, EC 2.8.1.7). Catalysed by cysteine desulfurase: iscS (BDGL_001002).
  7,8-Dihydrobiopterin => Tetrahydrobiopterin. Tetrahydrobiopterin + NADP+ <=> 7,8-Dihydrobiopterin + NADPH + H+ (R11765, EC 1.5.1.3). Catalysed by dihydrofolate reductase: folA.
  THF-polyglutamate <=> THF-polyglutamate. ATP + THF-polyglutamate(n) + L-Glutamate <=> ADP + Orthophosphate + THF-polyglutamate(n+1) (R04241, EC 6.3.2.17). Catalysed by dihydrofolate synthase / folylpolyglutamate synthase: folC.

The pathway described above: Biosynthesis of cofactors - Acinetobacter pittii
KEGG pathway acc01240

## Modules complete in this genome
  Tetrahydrofolate biosynthesis, GTP => THF (M00126)
  Adenine ribonucleotide biosynthesis, IMP => ADP,ATP (M00049)
  Pyrimidine ribonucleotide biosynthesis, UMP => UDP/UTP,CDP/CTP (M00052)
  Glutathione biosynthesis, glutamate => glutathione (M00118)
  Coenzyme A biosynthesis, pantothenate => CoA (M00120)
  Heme biosynthesis, plants and bacteria, glutamate => heme (M00121)
  Biotin biosynthesis, pimeloyl-ACP/CoA => biotin (M00123)
  Pimeloyl-ACP biosynthesis, BioC-BioH pathway, malonyl-ACP => pimeloyl-ACP (M00572)
  Siroheme biosynthesis, glutamyl-tRNA => siroheme (M00846)
  Lipoic acid biosynthesis, plants and bacteria, octanoyl-ACP => dihydrolipoyl-E2/H (M00881)
